The Consensus Genome-Scale Metabolic Model of Yeast (hongzhonglu/digital_cell_course), a genome-scale metabolic model of Saccharomyces cerevisiae S288C: subsystems with one or two reactions

Biotin metabolism
1. 8-amino-7-oxononanoate synthase (r_0094)
   H+ + L-alanine + pimeloyl-CoA → 8-amino-7-oxononanoate + CO2 + CoA  (cytoplasm)
   Evidence: PMID 16269718
   Note: model.S(601,77) curated (PR #222)
2. biotin-[acetyl-CoA-carboxylase] ligase (r_0230), EC 6.3.4.-, 6.3.4.10, 6.3.4.11, 6.3.4.15, 6.3.4.9
   ATP + biotin + H+ → biotinyl-5'-AMP + diphosphate  (cytoplasm)
   Genes: BPL1 [YDL141W]
   Evidence: PMID 9688262

Fatty acid degradation
1. acetyl-CoA C-acetyltransferase (r_0103), EC 2.3.1.9
   2 acetyl-CoA ⇌ acetoacetyl-CoA + CoA  (cytoplasm)
   Genes: ERG10 [YPL028W]
2. acetyl-CoA C-acetyltransferase (r_0104), EC 2.3.1.9
   2 acetyl-CoA ⇌ acetoacetyl-CoA + CoA  (mitochondrion)
   Genes: ERG10 [YPL028W]

Carnitine metabolism
1. carnitine O-acetyltransferase (r_0252), EC 2.3.1.7
   (R)-carnitine + acetyl-CoA → CoA + O-acetylcarnitine  (cytoplasm)
   Genes: YAT1 [YAR035W] or YAT2 [YER024W]
   Evidence: PMID 11329169

Cellular response to anaerobic conditions
1. soluble fumarate reductase (r_0455), EC 1.3.1.6
   FADH2 + fumarate ⇌ FAD + H+ + succinate  (cytoplasm)
   Genes: FRD1 [YEL047C]
   Evidence: PMID 22672422
   Note: model.S(601,351) curated (PR #222)
2. fumarate reductase (FMN) (r_1000), EC 1.3.1.6
   FMNH2 + fumarate ⇌ FMN + H+ + succinate  (cytoplasm)
   Genes: FRD1 [YEL047C]
   Evidence: PMID 22672422, 12393208
   Note: MetaNetX ID curated (PR #220) | alternative MetaNetX ID MNXR99636 (PR #220) | model.S(601,767) curated (PR #222)

Glycosylphosphatidylinositol (gpi)-anchor biosynthesis
1. GPI-anchor assembly, step 2 (r_0518), EC 3.5.1.89
   6-(N-acetyl-alpha-D-glucosaminyl)-1-phosphatidyl-1D-myo-inositol + H2O ⇌ 6-(alpha-D-glucosaminyl)-1-phosphatidyl-1D-myo-inositol + acetate + H+  (endoplasmic reticulum)
   Genes: GPI12 [YMR281W]
   Evidence: PMID 10085243
   Note: alternative MetaNetX ID MNXR95258 (PR #220) | KEGG ID curated (PR #220)

C5-branched dibasic acid metabolism
1. spontaneous cis-aconitate(3-) to trans-aconitate (r_1008)
   cis-aconitate ⇌ trans-aconitate  (mitochondrion)
   Evidence: PMID 11329290
2. spontaneous cis-aconitate(3-) to trans-aconitate (r_1009)
   cis-aconitate ⇌ trans-aconitate  (cytoplasm)
   Evidence: PMID 11329290

Propanoate metabolism
1. methylglyoxal synthase (r_1936)
   dihydroxyacetone phosphate → methylglyoxal + phosphate  (cytoplasm)

Vitamin b6 metabolism
1. pyridoxamine phosphatase (r_2027)
   H2O + pyridoxamine 5'-phosphate → phosphate + pyridoxamine  (cytoplasm)
2. D-ribulose 5-phosphate,D-glyceraldehyde 3-phosphate pyridoxal 5-phosphate-lyase (r_4212), EC 4.3.3.6, 3.5.1.2
   D-ribulose 5-phosphate + glyceraldehyde 3-phosphate + L-glutamine ⇌ H+ + 3 H2O + L-glutamate + phosphate + pyridoxal 5'-phosphate  (cytoplasm)
   Genes: SNZ3 [YFL059W] or SNZ2 [YNL333W]
   Note: added after new annotation (PR #142)

Ascospore biosynthesis
1. 2,4-dienoyl-CoA reductase (trans-2,trans-4-dodecadienoyl-CoA) (r_2303), EC 1.3.1.34
   H+ + NADPH + trans-2,trans-4-dodecadienoyl-CoA → NADP(+) + trans-dodec-3-enoyl-CoA  (peroxisome)
   Genes: SPS19 [YNL202W]
   Evidence: PMID 12697341
2. 2,4-dienoyl-CoA reductase (trans-2,trans-4-tetradecadienoyl-CoA) (r_2304), EC 1.3.1.34
   H+ + NADPH + trans-2,trans-4-tetradecadienoyl-CoA → NADP(+) + trans-tetradec-3-enoyl-CoA  (peroxisome)
   Genes: SPS19 [YNL202W]
   Evidence: PMID 12697341

Superoxide metabolism
1. superoxide:superoxide oxidoreductase (r_4270), EC 1.15.1.1
   2 H+ + 2 superoxide → hydrogen peroxide + oxygen  (cytoplasm)
   Genes: SOD1 [YJR104C]
   Note: added after new annotation (PR #142) | rxnDirection curated (PR #227)

Taurine and hypotaurine metabolism
1. alkaline phosphatase (r_4351), EC 3.1.3.-
   H2O + cysteamine S-phosphate → phosphate + cysteamine  (cytoplasm)
   Note: added after the Biolog update (PR #149); rhea:37251;cysteamine S-phosphate_P Source
2. Cysteamine:oxygen oxidoreductase (r_4353), EC 1.13.11.19
   oxygen + cysteamine → H+ + hypotaurine  (cytoplasm)
   Note: added after the Biolog update (PR #149); rhea:14409;cysteamine S-phosphate_P Source